A KEGG organism pathway
Organism: Saccharolobus solfataricus 98/2 (Prokaryotes > Archaea > Thermoproteota > Saccharolobus)
The steps and any description are KEGG's general ones. This genome's genes are matched to them by orthology.

Reaction sequence 1
1. D-Glucose 1-phosphate => dTDP-glucose. dTTP + D-Glucose 1-phosphate <=> Diphosphate + dTDP-glucose (R02328, EC 2.7.7.24). Catalysed by glucose-1-phosphate thymidylyltransferase: Ssol_1356, Ssol_2508; UDP-N-acetylglucosamine diphosphorylase / glucose-1-phosphate thymidylyltransferase / UDP-N-acetylgalactosamine diphosphorylase / glucosamine-1-phosphate N-acetyltransferase / galactosamine-1-phosphate N-acetyltransferase: Ssol_1801.
2. dTDP-glucose => dTDP-4-oxo-6-deoxy-D-glucose. dTDP-glucose <=> dTDP-4-oxo-6-deoxy-D-glucose + H2O (R06513, EC 4.2.1.46). Catalysed by dTDP-glucose 4,6-dehydratase: Ssol_2509, Ssol_2546.
3. dTDP-4-oxo-6-deoxy-D-glucose <=> dTDP-4-dehydro-beta-L-rhamnose (R06514, EC 5.1.3.13). Catalysed by dTDP-4-dehydrorhamnose 3,5-epimerase: Ssol_2506, Ssol_2730.
4. dTDP-4-dehydro-beta-L-rhamnose => dTDP-L-rhamnose. dTDP-L-rhamnose + NADP+ <=> dTDP-4-dehydro-beta-L-rhamnose + NADPH + H+ (R02777, EC 1.1.1.133). Catalysed by dTDP-4-dehydrorhamnose reductase: Ssol_2507, Ssol_2888.

Further reactions
  D-Glucose 1-phosphate <=> D-Glucose 6-phosphate (R08639, EC 5.4.2.2). Catalysed by phosphomannomutase / phosphoglucomutase: Ssol_1188.
  D-Glucose 6-phosphate <=> 1D-myo-Inositol 3-phosphate (R07324, EC 5.5.1.4). Catalysed by myo-inositol-1-phosphate synthase: Ssol_1307, Ssol_1868.
  1D-myo-Inositol 3-phosphate => myo-Inositol. 1D-myo-Inositol 3-phosphate + H2O <=> myo-Inositol + Orthophosphate (R01187, EC 3.1.3.25). Catalysed by myo-inositol-1(or 4)-monophosphatase: Ssol_0224.

Compounds on the reference map, across all species
D-Glucose; D-Glucose 6-phosphate; D-Glucose 1-phosphate; myo-Inositol; Streptomycin; dTDP-4-dehydro-beta-L-rhamnose; 2,4,6/3,5-Pentahydroxycyclohexanone; dTDP-glucose; Streptidine 6-phosphate; Streptomycin 6-phosphate; 1-Amino-1-deoxy-scyllo-inositol; Dihydrostreptomycin 6-phosphate; 1-Amino-1-deoxy-scyllo-inositol 4-phosphate; 1-Guanidino-1-deoxy-scyllo-inositol 4-phosphate; 1D-1-Guanidino-3-amino-1,3-dideoxy-scyllo-inositol; dTDP-L-rhamnose; dTDP-L-dihydrostreptose; 1D-myo-Inositol 3-phosphate; 1-Guanidino-1-deoxy-scyllo-inositol; 1D-1-Guanidino-1-deoxy-3-dehydro-scyllo-inositol; O-(1->4)-alpha-L-Dihydrostreptosyl-streptidine 6-phosphate; NDP-N-methyl-L-glucosamine; N1-Amidinostreptamine 6-phosphate; dTDP-4-oxo-6-deoxy-D-glucose

This pathway is Streptomycin biosynthesis - Saccharolobus solfataricus 98/2.
KEGG pathway sol00521
Class: Metabolism > Biosynthesis of other secondary metabolites

Streptomycin is an aminocyclitol-aminoglycoside antibiotic produced by Streptomyces griseus. Streptomycin consists of aminocyclitol (streptidine), 6-deoxyhexose (streptose), and N-methyl-L-glucosamine moieties, which are formed by independent biosynthetic pathways. All of the moieties are derived from D-glucose. The streptidine moiety is synthesized via myo-inositol, which is then oxidized at C-1 and transaminated to give scyllo-inosamine. After phosphorylation, the compound is transamidinated by arginine. The same procedure is repeated at the C-3 position. The streptose moiety is made from D-glucose via a dTDP-glucose pathway. The exact biosynthetic route for the N-methyl-L-glucosamine moiety is unknown, though the biosynthetic gene cluster have been proposed.

Modules complete in this genome
  dTDP-L-Rha biosynthesis, Glc-1P => dTDP-L-Rha (M00793)

Related pathways
  Polyketide sugar unit biosynthesis
